Vitamin B6 metabolism in Lachnospiraceae bacterium sp. 5_1_63FAA
Subsystem of AGORA 1.03 Lachnospiraceae bacterium sp. 5_1_63FAA, a genome-scale metabolic model of Lachnospiraceae bacterium sp. 5_1_63FAA. It holds 8 reactions and 6 genes.

1. 4-hydroxythreonine-4-phosphate dehydrogenase (AMOPBHL)
   2-Amino-3-oxo-4-phosphonooxybutyrate + proton -> 3-Amino-2-oxopropyl phosphate + carbon dioxide  (cytosol)

2. Erythrose 4-phosphate dehydrogenase (E4PD), EC 1.2.1.72
   D-Erythrose 4-phosphate + Water + Nicotinamide adenine dinucleotide <-> 4-Phospho-D-erythronate + 2 proton + Nicotinamide adenine dinucleotide - reduced  (cytosol)
   Genes: 658089.3.peg.1780

3. Pyridoxine biosynthesis glutamine amidotransferase (PLPS)
   Glyceraldehyde 3-phosphate + L-glutamine + D-ribulose 5-phosphate(2-) -> L-glutamate(1-) + 3 Water + proton + hydrogenphosphate + Pyridoxal 5-phosphate  (cytosol)
   Genes: 658089.3.peg.2699 and 658089.3.peg.2700

4. O-Phospho-4-hydroxy-L-threonine:2-oxoglutarate aminotransferase (OHPBAT), EC 2.6.1.52
   L-glutamate(1-) + 2-Oxo-3-hydroxy-4-phosphobutanoate <-> 2-Oxoglutarate + O-Phospho-4-hydroxy-L-threonine  (cytosol)
   Genes: 658089.3.peg.24

5. 4-Hydroxy-L-threonine synthase (4HTHRS), EC 4.2.3, 4.2.3.1
   Water + O-Phospho-4-hydroxy-L-threonine -> 4-Hydroxy-L-threonine + hydrogenphosphate  (cytosol)
   Genes: 658089.3.peg.2087

6. Pyridoxamine Kinase (PYDAMK), EC 2.7.1.35
   ATP + Pyridoxamine -> ADP + proton + Pyridoxamine 5-phosphate  (cytosol)
   Genes: 658089.3.peg.369

7. Pyridoxal Kinase (PYDXK), EC 2.7.1.35
   ATP + Pyridoxal -> ADP + proton + Pyridoxal 5-phosphate  (cytosol)
   Genes: 658089.3.peg.369

8. Pyridoxine Kinase (PYDXNK), EC 2.7.1.35
   ATP + Pyridoxine -> ADP + proton + Pyridoxine 5-phosphate  (cytosol)
   Genes: 658089.3.peg.369

Genes: 658089.3.peg.2087, 658089.3.peg.1780, 658089.3.peg.24, 658089.3.peg.2699, 658089.3.peg.2700, 658089.3.peg.369